One subsystem of The Consensus Genome-Scale Metabolic Model of Yeast (hongzhonglu/digital_cell_course), a genome-scale metabolic model of Saccharomyces cerevisiae S288C: 16 reactions and 17 genes.

reaction | equation | compartment | EC | gene rule | PMID
5'-nucleotidase (CMP) | CMP + H2O => cytidine + phosphate | cytoplasm | 3.1.3.- | PHM8 [YER037W] or SDT1 [YGL224C] | 11934891, 23670538
5'-nucleotidase (UMP) | H2O + UMP => phosphate + uridine | cytoplasm | 3.1.3.- | PHM8 [YER037W] or SDT1 [YGL224C] | 11934891, 23670538
NAD kinase | ATP + NAD => ADP + H+ + NADP(+) | cytoplasm | 2.7.1.23, 2.7.1.86 | YEF1 [YEL041W] or UTR1 [YJR049C] | 15978040
NAD kinase | ATP + NAD => ADP + H+ + NADP(+) | mitochondrion | 2.7.1.23, 2.7.1.86 | YEF1 [YEL041W] or UTR1 [YJR049C] or POS5 [YPL188W] | 15978040
NAD nucleosidase nuclear | H2O + NAD => ADP-ribose + H+ + nicotinamide | nucleus | 3.5.1.- | SIR2 [YDL042C] or HST4 [YDR191W] or HST1 [YOL068C] or HST3 [YOR025W] or HST2 [YPL015C] | 17482543
NADH kinase | ATP + NADH => ADP + H+ + NADPH | cytoplasm | 2.7.1.23, 2.7.1.86 | YEF1 [YEL041W] or UTR1 [YJR049C] | 15978040
NADH kinase mitochondrial | ATP + NADH => ADP + H+ + NADPH | mitochondrion | 2.7.1.23, 2.7.1.86 | YEF1 [YEL041W] or UTR1 [YJR049C] or POS5 [YPL188W] | 15978040
NAPRtase | ATP + H+ + nicotinate + PRPP => ADP + diphosphate + nicotinic acid D-ribonucleotide + phosphate | mitochondrion | 6.3.4.21 | NPT1 [YOR209C] | -
nicotinamidase | H2O + nicotinamide => ammonium + nicotinate | cytoplasm | 3.5.1.19 | PNC1 [YGL037C] | -
NAPRtase | ATP + H+ + nicotinate + PRPP => ADP + diphosphate + nicotinic acid D-ribonucleotide + phosphate | cytoplasm | 6.3.4.21 | NPT1 [YOR209C] | -
nicotinate-nucleotide adenylyltransferase | ATP + H+ + nicotinic acid D-ribonucleotide => deamido-NAD(+) + diphosphate | cytoplasm | 2.7.7.1, 2.7.7.18 | NMA2 [YGR010W] or NMA1 [YLR328W] | 15078171
NAD synthase | ATP + deamido-NAD(+) + H2O + L-glutamine => AMP + diphosphate + H+ + L-glutamate + NAD | cytoplasm | 6.3.5.1 | QNS1 [YHR074W] | 12771147
nicotinamide-nucleotide adenylyltransferase | ATP + H+ + NMN => diphosphate + NAD | cytoplasm | 2.7.7.1, 2.7.7.18 | POF1 [YCL047C] or NMA1 [YLR328W] | 15078171
nicotinamide-nucleotide adenylyltransferase | ATP + H+ + NMN => diphosphate + NAD | nucleus | 2.7.7.1, 2.7.7.18 | NMA2 [YGR010W] or NMA1 [YLR328W] | 15078171
nicotinate-nucleotide diphosphorylase (carboxylating) | 2 H+ + PRPP + quinolinate => carbon dioxide + diphosphate + nicotinic acid D-ribonucleotide | cytoplasm | 2.4.2.19 | BNA6 [YFR047C] | -
nicotinate-nucleotide diphosphorylase (carboxylating) | 2 H+ + PRPP + quinolinate => carbon dioxide + diphosphate + nicotinic acid D-ribonucleotide | mitochondrion | 2.4.2.19 | BNA6 [YFR047C] | -

Genes: PHM8, SDT1, YEF1, UTR1, POS5, SIR2, HST4, HST1, HST3, HST2, QNS1, NPT1, PNC1, POF1, NMA1, NMA2, BNA6

Subsystem: Nicotinate and nicotinamide metabolism